Glycerophospholipid metabolism in Obesumbacterium proteus ATCC 12841 (part 2 of 2)
Subsystem of AGORA2 Obesumbacterium proteus ATCC 12841, a genome-scale metabolic model of Obesumbacterium proteus ATCC 12841, version 2.01. It holds 189 reactions and 29 genes.
Reactions are grouped by the subsystem they have in other AGORA2 strains.

98. anteisoheptadecanoyl-CDPdiacylglycerolsn-glycerol-3-phosphate 3-phosphatidyltransferase (PGSAAI17), EC 2.7.8.5
   CDP-1,2-dianteisoheptadecanoylglycerol (14-methyl-hexadecanoyl, anteiso-C17) + Glycerol 3-phosphate -> CMP + H+ + Phosphatidylglycerophosphate (14-methyl-hexadecanoyl, anteiso-C17)  (cytoplasm)
   Genes: M993_RS02120
   MetaNetX MNXR28717

99. anteisoheptadecanoyl-Phosphatidylglycerophosphate phosphohydrolase (PGPPAI17), EC 3.1.3.27
   H2O + Phosphatidylglycerophosphate (14-methyl-hexadecanoyl, anteiso-C17) -> Phosphatidylglycerol (14-methyl-hexadecanoyl, anteiso-C17) + phosphate  (cytoplasm)
   Genes: M993_RS14100
   MetaNetX MNXR28723

100. anteisoheptadecanoyl-CDPdiacylglycerol-serine O-phosphatidyltransferase (PSSAAI17), EC 2.7.8.8
   CDP-1,2-dianteisoheptadecanoylglycerol (14-methyl-hexadecanoyl, anteiso-C17) + L-serine -> CMP + H+ + Phosphatidylserine (14-methyl-hexadecanoyl, anteiso-C17)  (cytoplasm)
   Genes: M993_RS04085
   MetaNetX MNXR28684

101. anteisoheptadecanoyl-phosphatidylserine decarboxylase (PSDAI17), EC 4.1.1.65
   H+ + Phosphatidylserine (14-methyl-hexadecanoyl, anteiso-C17) -> CO2 + Phosphatidylethanolamine (14-methyl-hexadecanoyl, anteiso-C17)  (cytoplasm)
   Genes: M993_RS10270
   MetaNetX MNXR28690

102. isotetradecanoyl-glycerol-3-phosphate O-acyltransferase (G3PATI14), EC 2.3.1.15
   Glycerol 3-phosphate + H+ + fa1coa,Iso-C14:0 CoA Isotetradecanoyl-CoA -> 1-isotetradecanoyl-sn-glycerol 3-phosphate (12-methyl-tridecanoyl, iso-C14) + CoA  (cytoplasm)
   Genes: M993_RS12020 or (M993_RS19180 and M993_RS09330)
   MetaNetX MNXR28664

103. isotetradecanoyl-1-acylglycerol-3-phosphate O-acyltransferase (ACOAAGPATI14), EC 2.3.1.51
   1-isotetradecanoyl-sn-glycerol 3-phosphate (12-methyl-tridecanoyl, iso-C14) + fa1coa,Iso-C14:0 CoA Isotetradecanoyl-CoA -> CoA + H+ + 1,2-diisotetradecanoyl-sn-glycerol 3-phosphate (12-methyl-tridecanoyl, iso-C14)  (cytoplasm)
   Genes: M993_RS12120
   MetaNetX MNXR28673

104. isotetradecanoyl-phosphatidate cytidylyltransferase (DASYNI14), EC 2.7.7.41
   CTP + H+ + 1,2-diisotetradecanoyl-sn-glycerol 3-phosphate (12-methyl-tridecanoyl, iso-C14) -> CDP-1,2-diisotetradecanoylglycerol (12-methyl-tridecanoyl, iso-C14) + Diphosphate  (cytoplasm)
   Genes: M993_RS03055
   MetaNetX MNXR80503

105. isotetradecanoyl-CDPdiacylglycerolsn-glycerol-3-phosphate 3-phosphatidyltransferase (PGSAI14), EC 2.7.8.5
   CDP-1,2-diisotetradecanoylglycerol (12-methyl-tridecanoyl, iso-C14) + Glycerol 3-phosphate -> CMP + H+ + Phosphatidylglycerophosphate (12-methyltridecanoyl, iso-C14)  (cytoplasm)
   Genes: M993_RS02120
   MetaNetX MNXR28718

106. isotetradecanoyl-Phosphatidylglycerophosphate phosphohydrolase (PGPPI14), EC 3.1.3.27
   H2O + Phosphatidylglycerophosphate (12-methyltridecanoyl, iso-C14) -> Phosphatidylglycerol (12-methyltridecanoyl, iso-C14) + phosphate  (cytoplasm)
   Genes: M993_RS14100
   MetaNetX MNXR28724

107. isotetradecanoyl-CDPdiacylglycerol-serine O-phosphatidyltransferase (PSSAI14), EC 2.7.8.8
   CDP-1,2-diisotetradecanoylglycerol (12-methyl-tridecanoyl, iso-C14) + L-serine -> CMP + H+ + Phosphatidylserine (12-methyl-tridecanoyl, iso-C14)  (cytoplasm)
   Genes: M993_RS04085
   MetaNetX MNXR28685

108. isotetradecanoyl-phosphatidylserine decarboxylase (PSDI14), EC 4.1.1.65
   H+ + Phosphatidylserine (12-methyl-tridecanoyl, iso-C14) -> CO2 + Phosphatidylethanolamine (12-methyl-tridecanoyl, iso-C14)  (cytoplasm)
   Genes: M993_RS10270
   MetaNetX MNXR28691

109. isopentadecanoyl-glycerol-3-phosphate O-acyltransferase (G3PATI15), EC 2.3.1.15
   Glycerol 3-phosphate + H+ + fa3coa,Iso-C15:0 CoA Isopentadecanoyl-CoA -> 1-isopentadecanoyl-sn-glycerol 3-phosphate (13-methyl-tetradecanoyl, iso-C15) + CoA  (cytoplasm)
   Genes: M993_RS12020 or (M993_RS19180 and M993_RS09330)
   MetaNetX MNXR28665

110. isopentadecanoyl-1-acylglycerol-3-phosphate O-acyltransferase (ACOAAGPATI15), EC 2.3.1.51
   1-isopentadecanoyl-sn-glycerol 3-phosphate (13-methyl-tetradecanoyl, iso-C15) + fa3coa,Iso-C15:0 CoA Isopentadecanoyl-CoA -> CoA + H+ + 1,2-diisopentadecanoyl-sn-glycerol 3-phosphate (13-methyl-tetradecanoyl, iso-C15)  (cytoplasm)
   Genes: M993_RS12120
   MetaNetX MNXR28674

111. isopentadecanoyl-phosphatidate cytidylyltransferase (DASYNI15), EC 2.7.7.41
   CTP + H+ + 1,2-diisopentadecanoyl-sn-glycerol 3-phosphate (13-methyl-tetradecanoyl, iso-C15) -> CDP-1,2-diisopentadecanoylglycerol (13-methyl-tetradecanoyl, iso-C15) + Diphosphate  (cytoplasm)
   Genes: M993_RS03055
   MetaNetX MNXR80504

112. isopentadecanoyl-CDPdiacylglycerolsn-glycerol-3-phosphate 3-phosphatidyltransferase (PGSAI15), EC 2.7.8.5
   CDP-1,2-diisopentadecanoylglycerol (13-methyl-tetradecanoyl, iso-C15) + Glycerol 3-phosphate -> CMP + H+ + Phosphatidylglycerophosphate (13-methyltetradecanoyl, iso-C15)  (cytoplasm)
   Genes: M993_RS02120
   MetaNetX MNXR28719

113. isopentadecanoyl-Phosphatidylglycerophosphate phosphohydrolase (PGPPI15), EC 3.1.3.27
   H2O + Phosphatidylglycerophosphate (13-methyltetradecanoyl, iso-C15) -> Phosphatidylglycerol (13-methyltetradecanoyl, iso-C15) + phosphate  (cytoplasm)
   Genes: M993_RS14100
   MetaNetX MNXR28725

114. isopentadecanoyl-CDPdiacylglycerol-serine O-phosphatidyltransferase (PSSAI15), EC 2.7.8.8
   CDP-1,2-diisopentadecanoylglycerol (13-methyl-tetradecanoyl, iso-C15) + L-serine -> CMP + H+ + Phosphatidylserine (13-methyl-tetradecanoyl, iso-C15)  (cytoplasm)
   Genes: M993_RS04085
   MetaNetX MNXR28686

115. isopentadecanoyl-phosphatidylserine decarboxylase (PSDI15), EC 4.1.1.65
   H+ + Phosphatidylserine (13-methyl-tetradecanoyl, iso-C15) -> CO2 + Phosphatidylethanolamine (13-methyl-tetradecanoyl, iso-C15)  (cytoplasm)
   Genes: M993_RS10270
   MetaNetX MNXR28692

116. isohexadecanoyl-glycerol-3-phosphate O-acyltransferase (G3PATI16), EC 2.3.1.15
   Glycerol 3-phosphate + H+ + fa6coa,Iso-C16:0 CoA Isohexadecanoyl-CoA -> 1-isohexadecanoyl-sn-glycerol 3-phosphate (14-methyl-pentadecanoyl, iso-C16) + CoA  (cytoplasm)
   Genes: M993_RS12020 or (M993_RS09330 and M993_RS19180)
   MetaNetX MNXR28667

117. isohexadecanoyl-1-acylglycerol-3-phosphate O-acyltransferase (ACOAAGPATI16), EC 2.3.1.51
   1-isohexadecanoyl-sn-glycerol 3-phosphate (14-methyl-pentadecanoyl, iso-C16) + fa6coa,Iso-C16:0 CoA Isohexadecanoyl-CoA -> CoA + H+ + 1,2-diisohexadecanoyl-sn-glycerol 3-phosphate (14-methyl-pentadecanoyl, iso-C16)  (cytoplasm)
   Genes: M993_RS12120
   MetaNetX MNXR28676

118. isohexadecanoyl-phosphatidate cytidylyltransferase (DASYNI16), EC 2.7.7.41
   CTP + H+ + 1,2-diisohexadecanoyl-sn-glycerol 3-phosphate (14-methyl-pentadecanoyl, iso-C16) -> CDP-1,2-diisohexadecanoylglycerol (14-methyl-pentadecanoyl, iso-C16) + Diphosphate  (cytoplasm)
   Genes: M993_RS03055
   MetaNetX MNXR80506

119. isohexadecanoyl-CDPdiacylglycerolsn-glycerol-3-phosphate 3-phosphatidyltransferase (PGSAI16), EC 2.7.8.5
   CDP-1,2-diisohexadecanoylglycerol (14-methyl-pentadecanoyl, iso-C16) + Glycerol 3-phosphate -> CMP + H+ + Phosphatidylglycerophosphate (14-methylpentadecanoyl, iso-C16)  (cytoplasm)
   Genes: M993_RS02120
   MetaNetX MNXR28721

120. isohexadecanoyl-Phosphatidylglycerophosphate phosphohydrolase (PGPPI16), EC 3.1.3.27
   H2O + Phosphatidylglycerophosphate (14-methylpentadecanoyl, iso-C16) -> Phosphatidylglycerol (14-methylpentadecanoyl, iso-C16) + phosphate  (cytoplasm)
   Genes: M993_RS14100
   MetaNetX MNXR28727

121. isohexadecanoyl-CDPdiacylglycerol-serine O-phosphatidyltransferase (PSSAI16), EC 2.7.8.8
   CDP-1,2-diisohexadecanoylglycerol (14-methyl-pentadecanoyl, iso-C16) + L-serine -> CMP + H+ + Phosphatidylserine (14-methyl-pentadecanoyl, iso-C16)  (cytoplasm)
   Genes: M993_RS04085
   MetaNetX MNXR28688

122. isohexadecanoyl-phosphatidylserine decarboxylase (PSDI16), EC 4.1.1.65
   H+ + Phosphatidylserine (14-methyl-pentadecanoyl, iso-C16) -> CO2 + Phosphatidylethanolamine (14-methyl-pentadecanoyl, iso-C16)  (cytoplasm)
   Genes: M993_RS10270
   MetaNetX MNXR28694

123. isoheptadecanoyl-glycerol-3-phosphate O-acyltransferase (G3PATI17), EC 2.3.1.15
   Glycerol 3-phosphate + fa11coa, Iso-C17:0 CoA Isoheptadecanoyl-CoA -> 1-isoheptadecanoyl-sn-glycerol 3-phosphate (15-methyl-hexadecanoyl, iso-C17) + CoA  (cytoplasm)
   Genes: M993_RS12020 or (M993_RS19180 and M993_RS09330)
   MetaNetX MNXR28662

124. isoheptadecanoyl-1-acylglycerol-3-phosphate O-acyltransferase (ACOAAGPATI17), EC 2.3.1.51
   1-isoheptadecanoyl-sn-glycerol 3-phosphate (15-methyl-hexadecanoyl, iso-C17) + fa11coa, Iso-C17:0 CoA Isoheptadecanoyl-CoA -> CoA + 1,2-diisoheptadecanoyl-sn-glycerol 3-phosphate (15-methyl-hexadecanoyl, iso-C17)  (cytoplasm)
   Genes: M993_RS12120
   MetaNetX MNXR28672

125. isoheptadecanoyl-phosphatidate cytidylyltransferase (DASYNI17), EC 2.7.7.41
   CTP + H+ + 1,2-diisoheptadecanoyl-sn-glycerol 3-phosphate (15-methyl-hexadecanoyl, iso-C17) -> CDP-1,2-diisoheptadecanoylglycerol (15-methyl-hexadecanoyl, iso-C17) + Diphosphate  (cytoplasm)
   Genes: M993_RS03055
   MetaNetX MNXR80501

126. isoheptadecanoyl-CDPdiacylglycerolsn-glycerol-3-phosphate 3-phosphatidyltransferase (PGSAI17), EC 2.7.8.5
   CDP-1,2-diisoheptadecanoylglycerol (15-methyl-hexadecanoyl, iso-C17) + Glycerol 3-phosphate -> CMP + H+ + Phosphatidylglycerophosphate (15-methyl-hexadecanoyl, iso-C17)  (cytoplasm)
   Genes: M993_RS02120
   MetaNetX MNXR28716

127. isoheptadecanoyl-Phosphatidylglycerophosphate phosphohydrolase (PGPPI17), EC 3.1.3.27
   H2O + Phosphatidylglycerophosphate (15-methyl-hexadecanoyl, iso-C17) -> Phosphatidylglycerol (15-methyl-hexadecanoyl, iso-C17) + phosphate  (cytoplasm)
   Genes: M993_RS14100
   MetaNetX MNXR28722

128. isoheptadecanoyl-CDPdiacylglycerol-serine O-phosphatidyltransferase (PSSAI17), EC 2.7.8.8
   CDP-1,2-diisoheptadecanoylglycerol (15-methyl-hexadecanoyl, iso-C17) + L-serine -> CMP + H+ + Phosphatidylserine (15-methyl-hexadecanoyl, iso-C17)  (cytoplasm)
   Genes: M993_RS04085
   MetaNetX MNXR28683

129. isoheptadecanoyl-phosphatidylserine decarboxylase (PSDI17), EC 4.1.1.65
   H+ + Phosphatidylserine (15-methyl-hexadecanoyl, iso-C17) -> CO2 + Phosphatidylethanolamine (15-methyl-hexadecanoyl, iso-C17)  (cytoplasm)
   Genes: M993_RS10270
   MetaNetX MNXR28689

130. Glycerol-3-Phosphate Dehydrogenase (NAD) (G3PD1), EC 1.1.1.94
   Glycerol 3-phosphate + NAD+ <-> Dihydroxyacetone phosphate + H+ + NADH  (cytoplasm)
   Genes: M993_RS13770
   MetaNetX MNXR2438

131. Alkaline Phosphatase (ALKP), EC 3.1.3.1
   Dihydroxyacetone phosphate + H2O -> glycerone + phosphate  (cytoplasm)
   Genes: M993_RS08610
   MetaNetX MNXR662

132. glycerol-3-phosphate dehydrogenase (NADP) (G3PD2), EC 1.1.1.94
   Glycerol 3-phosphate + NADP+ -> Dihydroxyacetone phosphate + H+ + NADPH  (cytoplasm)
   Genes: M993_RS13770
   Rhea 11099; KEGG R00844; MetaNetX MNXR99877

133. glycerol-3-phosphate dehydrogenase (ubiquinone-8) (G3PD5), EC 1.1.99.5
   Glycerol 3-phosphate + Ubiquinone-8 -> Dihydroxyacetone phosphate + Ubiquinol-8  (cytoplasm)
   Genes: M993_RS06165 or (M993_RS05040 and M993_RS05045)
   MetaNetX MNXR69074

134. glycerol-3-phosphate dehydrogenase (menaquinone-8) (G3PD6), EC 1.1.99.5
   Glycerol 3-phosphate + Menaquinone 8 -> Dihydroxyacetone phosphate + Menaquinol 8  (cytoplasm)
   Genes: M993_RS06165 or (M993_RS05045 and M993_RS05040)
   MetaNetX MNXR26706

135. glycerol-3-phosphate dehydrogenase (demethylmenaquinone-8) (G3PD7), EC 1.1.99.5
   2-Demethylmenaquinone 8 + Glycerol 3-phosphate -> 2-Demethylmenaquinol 8 + Dihydroxyacetone phosphate  (cytoplasm)
   Genes: M993_RS06165 or (M993_RS05045 and M993_RS05040)
   MetaNetX MNXR69075

136. glycerol 3 phosphate dehydrogenase FAD irreversible (G3PD8i)
   FAD + Glycerol 3-phosphate -> Dihydroxyacetone phosphate + FADH2  (cytoplasm)
   Genes: M993_RS05040 or M993_RS06165 or M993_RS05045

137. Phosphatidylserine syntase (n-C14:0) (PSSA140), EC 2.7.8.8
   CDP-1,2-ditetradecanoylglycerol + L-serine -> CMP + H+ + phosphatidylserine (ditetradecanoyl, n-C14:0)  (cytoplasm)
   Genes: M993_RS04085
   MetaNetX MNXR69813

138. Phosphatidylserine decarboxylase (n-C14:0) (PSD140), EC 4.1.1.65
   H+ + phosphatidylserine (ditetradecanoyl, n-C14:0) -> CO2 + phosphatidylethanolamine (ditetradecanoyl, n-C14:0)  (cytoplasm)
   Genes: M993_RS10270
   MetaNetX MNXR69802

139. diacylglycerol kinase (n-C12:0) (DAGK120), EC 2.7.1.107
   1,2-Diacyl-sn-glycerol (didodecanoyl, n-C12:0) + ATP -> ADP + H+ + 1,2-didodecanoyl-sn-glycerol 3-phosphate  (cytoplasm)
   Genes: M993_RS12015
   MetaNetX MNXR94179

140. diacylglycerol kinase (n-C14:0) (DAGK140), EC 2.7.1.107
   1,2-Diacyl-sn-glycerol (ditetradecanoyl, n-C14:0) + ATP -> ADP + H+ + 1,2-ditetradecanoyl-sn-glycerol 3-phosphate  (cytoplasm)
   Genes: M993_RS12015
   MetaNetX MNXR94180

141. diacylglycerol kinase (n-C14:1) (DAGK141), EC 2.7.1.107
   1,2-Diacyl-sn-glycerol (ditetradec-7-enoyl, n-C14:1) + ATP -> ADP + H+ + 1,2-ditetradec-7-enoyl-sn-glycerol 3-phosphate  (cytoplasm)
   Genes: M993_RS12015
   MetaNetX MNXR94181

142. diacylglycerol kinase (n-C16:0) (DAGK160), EC 2.7.1.107
   1,2-Diacyl-sn-glycerol (dihexadecanoyl, n-C16:0) + ATP -> ADP + H+ + 1,2-dihexadecanoyl-sn-glycerol 3-phosphate  (cytoplasm)
   Genes: M993_RS12015
   MetaNetX MNXR82117

143. diacylglycerol kinase (n-C16:1) (DAGK161), EC 2.7.1.107
   1,2-Diacyl-sn-glycerol (dihexadec-9-enoyl, n-C16:1) + ATP -> ADP + H+ + 1,2-dihexadec-9-enoyl-sn-glycerol 3-phosphate  (cytoplasm)
   Genes: M993_RS12015
   MetaNetX MNXR94182

144. diacylglycerol kinase (n-C18:0) (DAGK180), EC 2.7.1.107
   1,2-Diacyl-sn-glycerol (dioctadecanoyl, n-C18:0) + ATP -> ADP + H+ + 1,2-dioctadecanoyl-sn-glycerol 3-phosphate  (cytoplasm)
   Genes: M993_RS12015
   MetaNetX MNXR94183

145. diacylglycerol kinase (n-C18:1) (DAGK181), EC 2.7.1.107
   1,2-Diacyl-sn-glycerol (dioctadec-11-enoyl, n-C18:1) + ATP -> ADP + H+ + 1,2-dioctadec-11-enoyl-sn-glycerol 3-phosphate  (cytoplasm)
   Genes: M993_RS12015
   MetaNetX MNXR94184

146. Glycerophosphodiester Phosphodiesterase (Glycerophosphocholine) (GPDDA1), EC 3.1.4.2, 3.1.4.46
   sn-Glycero-3-phosphocholine + H2O -> Choline + Glycerol 3-phosphate + H+  (cytoplasm)
   Genes: M993_RS18455 or M993_RS06200 or M993_RS02175 or M993_RS05055
   Rhea 16064; KEGG R01030; MetaNetX MNXR100410

147. anteisoheptadecanoyl-Diacylglycerol kinase (IAHDGK), EC 2.7.1.107
   1,2-Dianteisoheptadecanoyl-sn-glycerol + ATP -> ADP + H+ + 1,2-dianteisoheptadecanoyl-sn-glycerol 3-phosphate (14-methyl-hexadecanoyl, anteiso-C17)  (cytoplasm)
   Genes: M993_RS12015
   MetaNetX MNXR28711

148. anteisopentadecanoyl-Diacylglycerol kinase (IAPDGK), EC 2.7.1.107
   1,2-Dianteisopentadecanoyl-sn-glycerol + ATP -> ADP + H+ + 1,2-dianteisopentadecanoyl-sn-glycerol 3-phosphate (12-methyl-tetradecanoyl, anteiso-C15)  (cytoplasm)
   Genes: M993_RS12015
   MetaNetX MNXR28714

149. isoheptadecanoyl-Diacylglycerol kinase (IHDGK), EC 2.7.1.107
   1,2-Diisoheptadecanoyl-sn-glycerol + ATP -> ADP + H+ + 1,2-diisoheptadecanoyl-sn-glycerol 3-phosphate (15-methyl-hexadecanoyl, iso-C17)  (cytoplasm)
   Genes: M993_RS12015
   MetaNetX MNXR28710

150. isohexadecanoyl-Diacylglycerol kinase (IHXDGK), EC 2.7.1.107
   1,2-Diisohexadecanoyl-sn-glycerol + ATP -> ADP + H+ + 1,2-diisohexadecanoyl-sn-glycerol 3-phosphate (14-methyl-pentadecanoyl, iso-C16)  (cytoplasm)
   Genes: M993_RS12015
   MetaNetX MNXR28715

151. isopentadecanoyl-Diacylglycerol kinase (IPDGK), EC 2.7.1.107
   1,2-Diisopentadecanoyl-sn-glycerol + ATP -> ADP + H+ + 1,2-diisopentadecanoyl-sn-glycerol 3-phosphate (13-methyl-tetradecanoyl, iso-C15)  (cytoplasm)
   Genes: M993_RS12015
   MetaNetX MNXR28713

152. isotetradecanoyl-Diacylglycerol kinase (ITDGK), EC 2.7.1.107
   1,2-Diisotetradecanoyl-sn-glycerol + ATP -> ADP + H+ + 1,2-diisotetradecanoyl-sn-glycerol 3-phosphate (12-methyl-tridecanoyl, iso-C14)  (cytoplasm)
   Genes: M993_RS12015
   MetaNetX MNXR28712

153. Lysophospholipase L1 (2-acylglycerophosphoethanolamine, n-C12:0) (LPLIPAL1E120), EC 3.1.1.5
   1-Acyl-sn-glycero-3-phosphoethanolamine (n-C12:0) + H2O -> laurate + sn-Glycero-3-phosphoethanolamine + H+  (cytoplasm)
   Genes: M993_RS06385
   MetaNetX MNXR94194

154. Glycerophosphodiester phosphodiesterase (Glycerophosphoethanolamine) (GPDDA2), EC 3.1.4.46
   sn-Glycero-3-phosphoethanolamine + H2O -> Ethanolamine + Glycerol 3-phosphate + H+  (cytoplasm)
   Genes: M993_RS06200 or M993_RS18455 or M993_RS05055 or M993_RS02175
   MetaNetX MNXR2803

155. Lysophospholipase L1 (2-acylglycerophosphoethanolamine, n-C14:0) (LPLIPAL1E140), EC 3.1.1.5
   1-Acyl-sn-glycero-3-phosphoethanolamine (n-C14:0) + H2O -> sn-Glycero-3-phosphoethanolamine + H+ + tetradecanoate (n-C14:0)  (cytoplasm)
   Genes: M993_RS06385
   MetaNetX MNXR3277

156. Lysophospholipase L1 (2-acylglycerophosphoethanolamine, n-C14:1) (LPLIPAL1E141), EC 3.1.1.5
   1-Acyl-sn-glycero-3-phosphoethanolamine (n-C14:1) + H2O -> sn-Glycero-3-phosphoethanolamine + H+ + tetradecenoate (n-C14:1)  (cytoplasm)
   Genes: M993_RS06385
   MetaNetX MNXR94195

157. Lysophospholipase L1 (2-acylglycerophosphoethanolamine, n-C16:0) (LPLIPAL1E160), EC 3.1.1.5
   1-Acyl-sn-glycero-3-phosphoethanolamine (n-C16:0) + H2O -> sn-Glycero-3-phosphoethanolamine + H+ + Hexadecanoate (n-C16:0)  (cytoplasm)
   Genes: M993_RS06385
   MetaNetX MNXR3279

158. Lysophospholipase L1 (2-acylglycerophosphoethanolamine, n-C16:1) (LPLIPAL1E161), EC 3.1.1.5
   1-Acyl-sn-glycero-3-phosphoethanolamine (n-C16:1) + H2O -> sn-Glycero-3-phosphoethanolamine + H+ + Hexadecenoate (n-C16:1)  (cytoplasm)
   Genes: M993_RS06385
   MetaNetX MNXR94196

159. Lysophospholipase L1 (2-acylglycerophosphoethanolamine, n-C18:0) (LPLIPAL1E180), EC 3.1.1.5
   1-Acyl-sn-glycero-3-phosphoethanolamine (n-C18:0) + H2O -> sn-Glycero-3-phosphoethanolamine + H+ + octadecanoate (n-C18:0)  (cytoplasm)
   Genes: M993_RS06385
   MetaNetX MNXR80382

160. Lysophospholipase L1 (2-acylglycerophosphoethanolamine, n-C18:1) (LPLIPAL1E181), EC 3.1.1.5
   1-Acyl-sn-glycero-3-phosphoethanolamine (n-C18:1) + H2O -> sn-Glycero-3-phosphoethanolamine + H+ + octadecenoate (n-C18:1)  (cytoplasm)
   Genes: M993_RS06385
   MetaNetX MNXR80383

161. Lysophospholipase L1 (2-acylglycerophosphoglycerol, n-C12:0) (LPLIPAL1G120), EC 3.1.1.5
   1-Acyl-sn-glycero-3-phosphoglycerol (n-C12:0) + H2O -> laurate + Glycerophosphoglycerol + H+  (cytoplasm)
   Genes: M993_RS06385
   MetaNetX MNXR94197

162. Glycerophosphodiester phosphodiesterase (Glycerophosphoglycerol) (GPDDA4), EC 3.1.4.46
   Glycerophosphoglycerol + H2O -> Glycerol 3-phosphate + Glycerol + H+  (cytoplasm)
   Genes: M993_RS06200 or M993_RS18455 or M993_RS05055 or M993_RS02175
   MetaNetX MNXR69183

163. Lysophospholipase L1 (2-acylglycerophosphoglycerol, n-C14:0) (LPLIPAL1G140), EC 3.1.1.5
   1-Acyl-sn-glycero-3-phosphoglycerol (n-C14:0) + H2O -> Glycerophosphoglycerol + H+ + tetradecanoate (n-C14:0)  (cytoplasm)
   Genes: M993_RS06385
   MetaNetX MNXR94198

164. Lysophospholipase L1 (2-acylglycerophosphoglycerol, n-C14:1) (LPLIPAL1G141), EC 3.1.1.5
   1-Acyl-sn-glycero-3-phosphoglycerol (n-C14:1) + H2O -> Glycerophosphoglycerol + H+ + tetradecenoate (n-C14:1)  (cytoplasm)
   Genes: M993_RS06385
   MetaNetX MNXR94199

165. Lysophospholipase L1 (2-acylglycerophosphoglycerol, n-C16:0) (LPLIPAL1G160), EC 3.1.1.5
   1-Acyl-sn-glycero-3-phosphoglycerol (n-C16:0) + H2O -> Glycerophosphoglycerol + H+ + Hexadecanoate (n-C16:0)  (cytoplasm)
   Genes: M993_RS06385
   MetaNetX MNXR94200

166. Lysophospholipase L1 (2-acylglycerophosphoglycerol, n-C16:1) (LPLIPAL1G161), EC 3.1.1.5
   1-Acyl-sn-glycero-3-phosphoglycerol (n-C16:1) + H2O -> Glycerophosphoglycerol + H+ + Hexadecenoate (n-C16:1)  (cytoplasm)
   Genes: M993_RS06385
   MetaNetX MNXR94201

167. Lysophospholipase L1 (2-acylglycerophosphoglycerol, n-C18:0) (LPLIPAL1G180), EC 3.1.1.5
   1-Acyl-sn-glycero-3-phosphoglycerol (n-C18:0) + H2O -> Glycerophosphoglycerol + H+ + octadecanoate (n-C18:0)  (cytoplasm)
   Genes: M993_RS06385
   MetaNetX MNXR94202

168. Lysophospholipase L1 (2-acylglycerophosphoglycerol, n-C18:1) (LPLIPAL1G181), EC 3.1.1.5
   1-Acyl-sn-glycero-3-phosphoglycerol (n-C18:1) + H2O -> Glycerophosphoglycerol + H+ + octadecenoate (n-C18:1)  (cytoplasm)
   Genes: M993_RS06385
   MetaNetX MNXR69346

169. Lysophospholipase L2 (2-acylglycerophosphotidate, n-C12:0) (LPLIPAL2A120), EC 3.1.1.5
   2-dodecanoyl-sn-glycerol 3-phosphate + H2O -> laurate + Glycerol 3-phosphate + 2 H+  (cytoplasm)
   Genes: M993_RS06385
   MetaNetX MNXR69347

170. Lysophospholipase L2 (2-acylglycerophosphotidate, n-C14:0) (LPLIPAL2A140), EC 3.1.1.5
   2-tetradecanoyl-sn-glycerol 3-phosphate + H2O -> Glycerol 3-phosphate + 2 H+ + tetradecanoate (n-C14:0)  (cytoplasm)
   Genes: M993_RS06385
   MetaNetX MNXR69348

171. Lysophospholipase L2 (2-acylglycerophosphotidate, n-C14:1) (LPLIPAL2A141), EC 3.1.1.5
   2-tetradec-7-enoyl-sn-glycerol 3-phosphate + H2O -> Glycerol 3-phosphate + 2 H+ + tetradecenoate (n-C14:1)  (cytoplasm)
   Genes: M993_RS06385
   MetaNetX MNXR69349

172. Lysophospholipase L2 (2-acylglycerophosphotidate, n-C16:0) (LPLIPAL2A160), EC 3.1.1.5
   2-hexadecanoyl-sn-glycerol 3-phosphate + H2O -> Glycerol 3-phosphate + 2 H+ + Hexadecanoate (n-C16:0)  (cytoplasm)
   Genes: M993_RS06385
   MetaNetX MNXR83224

173. Lysophospholipase L2 (2-acylglycerophosphotidate, n-C16:1) (LPLIPAL2A161), EC 3.1.1.5
   2-hexadec-9-enoyl-sn-glycerol 3-phosphate + H2O -> Glycerol 3-phosphate + 2 H+ + Hexadecenoate (n-C16:1)  (cytoplasm)
   Genes: M993_RS06385
   MetaNetX MNXR80385

174. Lysophospholipase L2 (2-acylglycerophosphotidate, n-C18:0) (LPLIPAL2A180), EC 3.1.1.5
   2-octadecanoyl-sn-glycerol 3-phosphate + H2O -> Glycerol 3-phosphate + 2 H+ + octadecanoate (n-C18:0)  (cytoplasm)
   Genes: M993_RS06385
   MetaNetX MNXR83225

175. Lysophospholipase L2 (2-acylglycerophosphotidate, n-C18:1) (LPLIPAL2A181), EC 3.1.1.5
   2-octadec-11-enoyl-sn-glycerol 3-phosphate + H2O -> Glycerol 3-phosphate + 2 H+ + octadecenoate (n-C18:1)  (cytoplasm)
   Genes: M993_RS06385
   MetaNetX MNXR69352

176. Lysophospholipase L2 (2-acylglycerophosphoethanolamine, n-C12:0) (LPLIPAL2E120), EC 3.1.1.5
   2-Acyl-sn-glycero-3-phosphoethanolamine (n-C12:0) + H2O -> laurate + sn-Glycero-3-phosphoethanolamine + H+  (cytoplasm)
   Genes: M993_RS06385
   MetaNetX MNXR94217

177. Lysophospholipase L2 (2-acylglycerophosphoethanolamine, n-C14:0) (LPLIPAL2E140), EC 3.1.1.5
   2-Acyl-sn-glycero-3-phosphoethanolamine (n-C14:0) + H2O -> sn-Glycero-3-phosphoethanolamine + H+ + tetradecanoate (n-C14:0)  (cytoplasm)
   Genes: M993_RS06385
   MetaNetX MNXR3312

178. Lysophospholipase L2 (2-acylglycerophosphoethanolamine, n-C14:1) (LPLIPAL2E141), EC 3.1.1.5
   2-Acyl-sn-glycero-3-phosphoethanolamine (n-C14:1) + H2O -> sn-Glycero-3-phosphoethanolamine + H+ + tetradecenoate (n-C14:1)  (cytoplasm)
   Genes: M993_RS06385
   MetaNetX MNXR94218

179. Lysophospholipase L2 (2-acylglycerophosphoethanolamine, n-C16:0) (LPLIPAL2E160), EC 3.1.1.5
   2-Acyl-sn-glycero-3-phosphoethanolamine (n-C16:0) + H2O -> sn-Glycero-3-phosphoethanolamine + H+ + Hexadecanoate (n-C16:0)  (cytoplasm)
   Genes: M993_RS06385
   MetaNetX MNXR69370

180. Lysophospholipase L2 (2-acylglycerophosphoethanolamine, n-C16:1) (LPLIPAL2E161), EC 3.1.1.5
   2-Acyl-sn-glycero-3-phosphoethanolamine (n-C16:1) + H2O -> sn-Glycero-3-phosphoethanolamine + H+ + Hexadecenoate (n-C16:1)  (cytoplasm)
   Genes: M993_RS06385
   MetaNetX MNXR94219

181. Lysophospholipase L2 (2-acylglycerophosphoethanolamine, n-C18:0) (LPLIPAL2E180), EC 3.1.1.5
   2-Acyl-sn-glycero-3-phosphoethanolamine (n-C18:0) + H2O -> sn-Glycero-3-phosphoethanolamine + H+ + octadecanoate (n-C18:0)  (cytoplasm)
   Genes: M993_RS06385
   MetaNetX MNXR69371

182. Lysophospholipase L2 (2-acylglycerophosphoethanolamine, n-C18:1) (LPLIPAL2E181), EC 3.1.1.5
   2-Acyl-sn-glycero-3-phosphoethanolamine (n-C18:1) + H2O -> sn-Glycero-3-phosphoethanolamine + H+ + octadecenoate (n-C18:1)  (cytoplasm)
   Genes: M993_RS06385
   MetaNetX MNXR94220

183. Lysophospholipase L2 (2-acylglycerophosphoglycerol, n-C12:0) (LPLIPAL2G120), EC 3.1.1.5
   2-Acyl-sn-glycero-3-phosphoglycerol (n-C12:0) + H2O -> laurate + Glycerophosphoglycerol + H+  (cytoplasm)
   Genes: M993_RS06385
   MetaNetX MNXR94221

184. Lysophospholipase L2 (2-acylglycerophosphoglycerol, n-C14:0) (LPLIPAL2G140), EC 3.1.1.5
   2-Acyl-sn-glycero-3-phosphoglycerol (n-C14:0) + H2O -> Glycerophosphoglycerol + H+ + tetradecanoate (n-C14:0)  (cytoplasm)
   Genes: M993_RS06385
   MetaNetX MNXR94222

185. Lysophospholipase L2 (2-acylglycerophosphoglycerol, n-C14:1) (LPLIPAL2G141), EC 3.1.1.5
   2-Acyl-sn-glycero-3-phosphoglycerol (n-C14:1) + H2O -> Glycerophosphoglycerol + H+ + tetradecenoate (n-C14:1)  (cytoplasm)
   Genes: M993_RS06385
   MetaNetX MNXR94223

186. Lysophospholipase L2 (2-acylglycerophosphoglycerol, n-C16:0) (LPLIPAL2G160), EC 3.1.1.5
   2-Acyl-sn-glycero-3-phosphoglycerol (n-C16:0) + H2O -> Glycerophosphoglycerol + H+ + Hexadecanoate (n-C16:0)  (cytoplasm)
   Genes: M993_RS06385
   MetaNetX MNXR94224

187. Lysophospholipase L2 (2-acylglycerophosphoglycerol, n-C16:1) (LPLIPAL2G161), EC 3.1.1.5
   2-Acyl-sn-glycero-3-phosphoglycerol (n-C16:1) + H2O -> Glycerophosphoglycerol + H+ + Hexadecenoate (n-C16:1)  (cytoplasm)
   Genes: M993_RS06385
   MetaNetX MNXR94225

188. Lysophospholipase L2 (2-acylglycerophosphoglycerol, n-C18:0) (LPLIPAL2G180), EC 3.1.1.5
   2-Acyl-sn-glycero-3-phosphoglycerol (n-C18:0) + H2O -> Glycerophosphoglycerol + H+ + octadecanoate (n-C18:0)  (cytoplasm)
   Genes: M993_RS06385
   MetaNetX MNXR94226

189. Lysophospholipase L2 (2-acylglycerophosphoglycerol, n-C18:1) (LPLIPAL2G181), EC 3.1.1.5
   2-Acyl-sn-glycero-3-phosphoglycerol (n-C18:1) + H2O -> Glycerophosphoglycerol + H+ + octadecenoate (n-C18:1)  (cytoplasm)
   Genes: M993_RS06385
   MetaNetX MNXR94227